One subsystem of 1322.0 (lanl/friendlyNets), a genome-scale metabolic model of Blautia hansenii: 15 reactions and 16 genes.
The model file names no subsystems; reactions are grouped by the subsystem or pathway that their identifiers have in BiGG, VMH, KEGG or MetaCyc, so a group may be only a fragment of its pathway.

- ATP + D-Ribose => ADP + H+ + ribose-5-phosphate in the cytosol. ATP:D-ribose 5-phosphotransferase (EC 2.7.1.15), encoded by WP_270388259.1 or WP_270387052.1.
- ribose-5-phosphate <=> D-Ribulose5-phosphate in the cytosol. D-ribose-5-phosphate aldose-ketose-isomerase (EC 5.3.1.6), encoded by WP_004221107.1.
- D-Ribulose5-phosphate <=> D-Xylulose5-phosphate in the cytosol. D-Ribulose-5-phosphate 3-epimerase (EC 5.1.3.1), encoded by WP_022239977.1.
- Glyceraldehyde3-phosphate + Sedoheptulose7-phosphate <=> ribose-5-phosphate + D-Xylulose5-phosphate in the cytosol. Sedoheptulose-7-phosphate:D-glyceraldehyde-3-phosphate glycolaldehyde transferase (EC 2.2.1.1), encoded by WP_003022362.1 or WP_003022364.1.
- ATP + ribose-5-phosphate <=> AMP + H+ + PRPP in the cytosol. ATP:D-ribose-5-phosphate diphosphotransferase (EC 2.7.6.1), encoded by WP_009246094.1 or WP_022239522.1.
- Ribose 1-phosphate <=> ribose-5-phosphate in the cytosol. D-Ribose 1,5-phosphomutase (EC 5.4.2.2, 5.4.2.7), encoded by WP_039925027.1.
- Formaldehyde + D-Ribulose5-phosphate => D-arabino-6-Phospho-hex-3-ulose in the cytosol. D-arabino-hex-3-ulose-6-phosphate formaldehyde-lyase (D-ribulose-5-phosphate-forming) (EC 4.1.2.43), no gene assigned.
- D-arabino-6-Phospho-hex-3-ulose => 6-O-phosphonato-beta-D-fructofuranose in the cytosol. D-arabino-hex-3-ulose-6-phosphate isomerase (EC 5.3.1.27), no gene assigned.
- ATP + 2-keto-3-deoxygluconate => ADP + H+ + 2-Keto-3-deoxy-6-phosphogluconate in the cytosol. ATP:2-dehydro-3-deoxy-D-gluconate 6-phosphotransferase (EC 2.7.1.178, 2.7.1.45), encoded by WP_004221764.1 or WP_009246721.1 or WP_004222808.1.
- 2-Keto-3-deoxy-6-phosphogluconate <=> Pyruvate + Glyceraldehyde3-phosphate in the cytosol. 2-dehydro-3-deoxy-D-gluconate-6-phosphate D-glyceraldehyde-3-phosphate-lyase (EC 4.1.2.-, 4.1.2.14), encoded by WP_004222811.1.
- Sedoheptulose7-phosphate + Glyceraldehyde3-phosphate <=> D-fructose-6-phosphate + D-Erythrose4-phosphate in the cytosol. sedoheptulose-7-phosphate:D-glyceraldehyde-3-phosphate glyceronetransferase (EC 2.2.1.2), encoded by WP_009246863.1.
- deoxyribose-5-phosphate <=> Acetaldehyde + Glyceraldehyde3-phosphate in the cytosol. 2-deoxy-D-ribose-5-phosphate acetaldehyde-lyase (D-glyceraldehyde-3-phosphate-forming) (EC 4.1.2.4), encoded by WP_009246663.1.
- 6-phospho-D-glucono-1-5-lactone + H2O => 6-Phospho-D-gluconate + H+ in the cytosol. 6-Phospho-D-glucono-1,5-lactone lactonohydrolase (EC 3.1.1.31), encoded by WP_004222740.1.
- deoxyribose-1-phosphate <=> deoxyribose-5-phosphate in the cytosol. 2-Deoxy-D-ribose 1-phosphate 1,5-phosphomutase (EC 5.4.2.7), encoded by WP_039925027.1.
- ADP + H+ + deoxyribose-5-phosphate <=> Thyminose + ATP in the cytosol. Deoxyribokinase (EC 2.7.1.15), encoded by WP_270388259.1 or WP_270387052.1.

Subsystem: Pentose phosphate pathway